One subsystem of Eubacterium biforme DSM 3989 (cgj-tang/MAMBO_MCMC_run), a genome-scale metabolic model of Holdemanella biformis DSM 3989: 4 reactions and 1 gene.
The model file names no subsystems; reactions are grouped by the subsystem or pathway that their identifiers have in BiGG, VMH, KEGG or MetaCyc, so a group may be only a fragment of its pathway.

- ATP + Coenzyme A + Hexadecanoate (n-C16:0) <=> AMP + Palmitoyl-CoA (n-C16:0CoA) + Diphosphate in the cytosol. fatty-acid--CoA ligase (hexadecanoate) (EC 6.2.1.3), encoded by 0000000.0.peg.967 [g168].
- ATP + Coenzyme A + Hexadecenoate (n-C16:1) <=> AMP + Hexadecenoyl-CoA (n-C16:1CoA) + Diphosphate in the cytosol. fatty-acid--CoA ligase (hexadecenoate) (EC 3.1.2.14), encoded by 0000000.0.peg.967 [g168].
- ATP + Coenzyme A + octadecanoate (n-C18:0) <=> AMP + Diphosphate + Stearoyl-CoA (n-C18:0CoA) in the cytosol. fatty-acid--CoA ligase (octadecanoate) (EC 6.2.1.3), encoded by 0000000.0.peg.967 [g168].
- ATP + Coenzyme A + octadecenoate (n-C18:1) <=> AMP + Octadecenoyl-CoA (n-C18:1CoA) + Diphosphate in the cytosol. fatty-acid--CoA ligase (octadecenoate) (EC 6.2.1.3), encoded by 0000000.0.peg.967 [g168].

Subsystem: Fatty acid activation